1262691.0 (lanl/friendlyNets), a genome-scale metabolic model of Akkermansia sp. CAG:344: subsystems with one or two reactions
The model file names no subsystems; reactions are grouped by the subsystem or pathway that their identifiers have in BiGG, VMH, KEGG or MetaCyc, so a group may be only a fragment of its pathway.

Biosynthesis of siderophore group nonribosomal peptides
1. Isochorismate pyruvate-hydrolase (rxn02177_c0), EC 3.3.2.1
   H2O + Isochorismate => Pyruvate + 2,3-Dihydroxy-2,3-dihydrobenzoate  (cytosol)
   Genes: CDD96204.1

Methane metabolism
1. ATP:D-fructose-6-phosphate 1-phosphotransferase (rxn00545_c0), EC 2.7.1.11
   D-fructose-6-phosphate + ATP => D-fructose-1,6-bisphosphate + ADP + H+  (cytosol)
   Genes: CDD93595.1 or CDD96102.1
2. D-fructose-1,6-bisphosphate D-glyceraldehyde-3-phosphate-lyase (glycerone-phosphate-forming) (rxn00786_c0), EC 4.1.2.13
   D-fructose-1,6-bisphosphate <=> Glycerone-phosphate + Glyceraldehyde3-phosphate  (cytosol)
   Genes: CDD96447.1

superpathway of (Kdo)2-lipid A biosynthesis
1. D-arabinose-5-phosphate aldose-ketose-isomerase (rxn01117_c0), EC 5.3.1.13
   D-Arabinose5-phosphate <=> D-Ribulose5-phosphate  (cytosol)
   Genes: CDD94042.1

(aminomethyl)phosphonate degradation
1. diphosphate phosphohydrolase (rxn00001_c0), EC 3.6.1.1
   H2O + PPi => 2 Phosphate + H+  (cytosol)
   Genes: CDD94001.1

Tyrosine metabolism
1. 5-Oxopent-3-ene-1,2,5-tricarboxylate carboxy-lyase (rxn03041_c0), EC 4.1.1.68
   5-Carboxy-2-oxohept-3-enedioate + H+ => CO2 + 2-Hydroxyhepta-2,4-dienedioate  (cytosol)
   Genes: CDD97978.1 or CDD97978.1
2. rxn02885 (rxn02885_c0), EC 5.3.2.M1, 5.3.3.-
   2-Hydroxyhepta-2,4-dienedioate => 2-Oxohept-3-enedioate  (cytosol)
   Genes: CDD97978.1

D-arabinose degradation II
1. D-arabinose aldose-ketose-isomerase (rxn01152_c0), EC 5.3.1.3
   D-Arabinose <=> D-Ribulose  (cytosol)
   Genes: CDD95830.1

Inositol phosphate metabolism
1. 1D-myo-Inositol 1-phosphate phosphohydrolase (rxn00881_c0), EC 3.1.3.25
   Inositol 1-phosphate + H2O => L-Inositol + Phosphate  (cytosol)
   Genes: CDD95429.1
2. 1D-myo-Inositol 4-phosphate phosphohydrolase (rxn00882_c0), EC 3.1.3.25
   Inositol 4-phosphate + H2O => Phosphate + L-Inositol  (cytosol)
   Genes: CDD95429.1

poly(ribitol phosphate) wall teichoic acid biosynthesis I (B. subtilis)
1. UDP-N-acetyl-D-mannosamine:N-acetyl-beta-D-glucosaminyldiphosphoundecaprenol beta-1,4-N-acetylmannosaminyltransferase (rxn03852_c0), EC 2.4.1.187
   UDP-N-acetyl-D-mannosamine + Undecaprenyl diphospho N-acetyl-glucosamine <=> N-Acetyl-beta-D-mannosaminyl-1,4-N-acetyl-D- glucosaminyldiphosphoundecaprenol + UDP  (cytosol)
   Genes: CDD97358.1

Phosphonate and phosphinate metabolism
1. (2-Aminoethyl)phosphonate:pyruvate aminotransferase (rxn02900_c0), EC 2.6.1.37
   Ciliatine + Pyruvate <=> L-Alanine + Phosphonoacetaldehyde  (cytosol)
   Genes: CDD94777.1
2. 2-Phosphonoacetaldehyde phosphonohydrolase (rxn00537_c0), EC 3.11.1.1
   Phosphonoacetaldehyde + H2O => Phosphate + H+ + Acetaldehyde  (cytosol)
   Genes: CDD94775.1

L-lysine biosynthesis I
1. L-Aspartate-4-semialdehyde hydro-lyase (adding pyruvate and cyclizing) (rxn01644_c0), EC 4.2.1.52
   L-Aspartate4-semialdehyde + Pyruvate => Dihydrodipicolinate + 2 H2O + H+  (cytosol)
   Genes: CDD97775.1

Carbon fixation in photosynthetic organisms
1. Sedoheptulose 1,7-bisphosphate D-glyceraldehyde-3-phosphate-lyase (rxn01334_c0), EC 4.1.2.-, 4.1.2.13
   Sedoheptulose 1,7-bisphosphate <=> D-Erythrose4-phosphate + Glycerone-phosphate  (cytosol)
   Genes: CDD96447.1
2. D-Fructose 6-phosphate:D-glyceraldehyde-3-phosphate glycolaldehyde transferase (rxn00785_c0), EC 2.2.1.1
   D-fructose-6-phosphate + Glyceraldehyde3-phosphate <=> D-Xylulose5-phosphate + D-Erythrose4-phosphate  (cytosol)
   Genes: CDD94077.1

Aminobenzoate degradation
1. Acylamide aminohydrolase (rxn03869_c0), EC 3.5.1.4
   Benzamide + H2O => Benzoate + NH3  (cytosol)
   Genes: CDD93383.1
2. 4-Nitrophenyl phosphate phosphohydrolase (rxn02166_c0), EC 3.1.3.1, 3.1.3.2, 3.1.3.41
   4-Nitrophenyl phosphate + H2O => PNP + Phosphate  (cytosol)
   Genes: CDD97388.1

Lipoic acid metabolism
1. ATP:lipoate adenylyltransferase (rxn07584_c0), EC 2.7.7.63
   Lipoate + ATP => Lipoyl-AMP + PPi  (cytosol)
   Genes: CDD93097.1
2. ATP:lipoate adenylyltransferase (rxn15699_c0), EC 2.7.7.63
   (R)-Lipoic acid + ATP => PPi + Lipoyl-AMP  (cytosol)
   Genes: CDD93097.1

superoxide radicals degradation
1. Superoxide:superoxide oxidoreductase (rxn00206_c0), EC 1.15.1.1
   O2 + H2O2 => 2 O2- + 2 H+  (cytosol)
   Genes: CDD96991.1

Taurine and hypotaurine metabolism
1. acetyl-CoA:phosphate acetyltransferase (rxn00173_c0), EC 2.3.1.8
   Phosphate + Acetyl-CoA <=> Acetylphosphate + CoA  (cytosol)
   Genes: CDD96227.1

rubber biosynthesis
1. Farnesyl diphosphate:Isopentenyl diphosphate farnesyl cistransferase (rxn03843_c0), EC 2.5.1.-
   Farnesyldiphosphate + Isopentenyldiphosphate => trans,trans,cis-Geranylgeranyl diphosphate + PPi + H+  (cytosol)
   Genes: CDD95312.1

Lipid A-core biosynthesis (E. coli K-12)
1. heptosyltransferase I (LPS core synthesis) (rxn08710_c0), EC 2.4.-.-
   kdo2-lipid a + 3 H+ + ADP-L-glycero-D-manno-heptose => ADP + heptosyl-kdo2-lipidA  (cytosol)
2. heptosyltransferase II (LPS core synthesis) (rxn08711_c0), EC 2.-.-.-
   ADP-L-glycero-D-manno-heptose + heptosyl-kdo2-lipidA <=> heptosyl-heptosyl-kdo2-lipidA + ADP  (cytosol)
   Genes: CDD96493.1 or CDD93068.1

Butanoate metabolism
1. rxn02527 (rxn02527_c0), EC 1.1.1.-
   Butanal + NADH + H+ <=> n-Butanol + NAD  (cytosol)
   Genes: CDD96938.1

glycerol degradation V
1. Phosphoenolpyruvate:glycerone phosphotransferase (rxn00745_c0), EC 2.7.1.121
   Glycerone + Phosphoenolpyruvate <=> Pyruvate + Glycerone-phosphate  (cytosol)
   Genes: CDD95218.1

D-Glutamine and D-glutamate metabolism
1. UDP-N-acetylmuramate:L-alanine ligase (ADP-forming) (rxn02286_c0), EC 6.3.2.8
   ATP + L-Alanine + UDP-MurNAc => UDP-N-acetylmuramoyl-L-alanine + ADP + Phosphate + H+  (cytosol)
   Genes: CDD94370.1
2. UDP-N-acetylmuramoyl-L-alanine:D-glutamate ligase(ADP-forming) (rxn02008_c0), EC 6.3.2.9
   D-Glutamate + ATP + UDP-N-acetylmuramoyl-L-alanine => ADP + Phosphate + H+ + UDP-N-acetylmuramoyl-L-alanyl-D-glutamate  (cytosol)
   Genes: CDD94364.1

Glutathione metabolism
1. L-cysteinylglycine dipeptidase (rxn00650_c0), EC 3.4.11.1, 3.4.11.2, 3.4.11.23
   Cys-Gly + H2O <=> Glycine + L-Cysteine  (cytosol)
   Genes: CDD97500.1

ATP biosynthesis
1. F(1)-ATPase (rxn08173_c0), EC 3.6.3.14, 7.1.2.2
   ADP [cytosol] + Phosphate [cytosol] + 4 H+ [extracellular space] <=> H2O [cytosol] + ATP [cytosol] + 3 H+ [cytosol]
   Genes: CDD94025.1 or (CDD94022.1 and CDD94019.1 and CDD94020.1 and CDD94018.1 and CDD94021.1) or CDD94023.1 or CDD94024.1
2. coupling factors (F0, F1 and CF1) (rxn10042_c0), EC 3.6.3.14, 7.1.2.2
   ADP [cytosol] + Phosphate [cytosol] + 4 H+ [extracellular space] => H2O [cytosol] + ATP [cytosol] + 3 H+ [cytosol]

adenosylcobalamin biosynthesis II (aerobic)
1. S-adenosyl-L-methionine:uroporphyrinogen-III C-methyltransferase (rxn05005_c0), EC 2.1.1.107
   S-Adenosyl-L-methionine + UroporphyrinogenIII <=> Precorrin 1 + S-Adenosyl-homocysteine + H+  (cytosol)
   Genes: CDD97316.1
2. S-adenosyl-L-methionine:precorrin-1 C-methyltransferase (rxn05006_c0), EC 2.1.1.107
   S-Adenosyl-L-methionine + Precorrin 1 <=> Precorrin 2 + S-Adenosyl-homocysteine  (cytosol)
   Genes: CDD97316.1

D-Alanine metabolism
1. alanine racemase (rxn00283_c0), EC 5.1.1.1
   L-Alanine <=> D-Alanine  (cytosol)
   Genes: CDD95776.1 or CDD95879.1
2. D-AlanineD-Alanine ligase (ADP-forming) (rxn00851_c0), EC 6.3.2.4
   ATP + 2 D-Alanine => ADP + Phosphate + H+ + Ala-Ala  (cytosol)
   Genes: CDD94371.1 or CDD96466.1

superpathway of methylglyoxal degradation
1. D-lactate dehydrogenase (rxn08783_c0), EC 1.1.-.-, 1.1.2.4, 1.1.5.-
   D-Lactate + Ubiquinone-8 => Pyruvate + Ubiquinol-8  (cytosol)
   Genes: CDD96525.1

vancomycin resistance I
1. D-Ala-D-Ala dipeptidase (rxn07466_c0), EC 3.4.13.22, 3.4.17.14
   Ala-Ala + H2O <=> 2 D-Alanine  (cytosol)
   Genes: CDD97057.1

ophiobolin F biosynthesis
1. geranylgeranyl-diphosphate:isopentenyl-diphosphate transtransferase (rxn05287_c0), EC 2.5.1.81
   Isopentenyldiphosphate + Geranylgeranyl diphosphate => pendp + PPi + H+  (cytosol)
   Genes: CDD96998.1

aerobic respiration I (cytochrome c)
1. fumarate reductase complex (i.e. FRD, involved in anaerobic respiration, repressed in aerobic respiration) (rxn09272_c0), EC 1.3.5.1, 1.3.99.1
   Succinate + Ubiquinone-8 <=> Fumarate + Ubiquinol-8  (cytosol)
   Genes: CDD97559.1 or CDD97556.1 or CDD97558.1

beta-Alanine metabolism
1. L-aspartate 1-carboxy-lyase (beta-alanine-forming) (rxn00346_c0), EC 4.1.1.11, 4.1.1.15
   L-Aspartate + H+ => beta-Alanine + CO2  (cytosol)
   Genes: CDD96484.1
2. (R)-Pantoate:beta-alanine ligase (AMP-forming) (rxn01791_c0), EC 6.3.2.1
   ATP + beta-Alanine + Pantoate => PPi + AMP + 2 H+ + PAN  (cytosol)
   Genes: CDD96780.1

pyruvate to cytochrome bo oxidase electron transfer
1. pyruvic (cytochrome b1) dehydrogenase (rxn09167_c0), EC 1.2.2.2, 1.2.5.1
   H2O + Pyruvate + Ubiquinone-8 => CO2 + Acetate + Ubiquinol-8  (cytosol)
   Genes: CDD93601.1

Glycerolipid metabolism
1. Glycerol:NAD+ oxidoreductase (rxn00763_c0), EC 1.1.1.-, 1.1.1.1, 1.1.1.21
   Glycerol + NAD <=> NADH + H+ + D-Glyceraldehyde  (cytosol)
   Genes: CDD95626.1 or CDD98183.1

Caprolactam degradation
1. epsilon-Caprolactone lactonohydrolase (rxn02663_c0), EC 3.1.1.-, 3.1.1.17
   2-Oxepanone + H2O <=> 6-Hydroxyhexanoate + H+  (cytosol)
   Genes: CDD95351.1

Styrene degradation
1. AMID5 (rxn03839_c0), EC 3.5.1.4
   Acrylamide + H2O => Acrylate + NH3  (cytosol)
   Genes: CDD93383.1

superpathway of histidine, purine, and pyrimidine biosynthesis
1. (S)-dihydroorotate:quinone oxidoreductase (rxn08335_c0), EC 1.3.3.1, 1.3.5.2
   S-Dihydroorotate + Ubiquinone-8 => Orotate + Ubiquinol-8  (cytosol)
   Genes: CDD96855.1

9-decynoate biosynthesis
1. acyl-[acyl-carrier-protein] synthetase  (n-C10:0) (rxn08021_c0), EC 6.2.1.20
   ATP + Decanoate + ACP => PPi + AMP + H+ + Decanoyl-ACP  (cytosol)
   Genes: CDD97524.1 or CDD94886.1 or CDD94886.1

sedoheptulose bisphosphate bypass
1. ATP:Sedoheptulose 7-phosphate 1-phosphotransferase (rxn01343_c0), EC 2.7.1.11
   ATP + Sedoheptulose7-phosphate => ADP + H+ + Sedoheptulose 1,7-bisphosphate  (cytosol)
   Genes: CDD93595.1 or CDD96102.1

enterobacterial common antigen biosynthesis
1. dTDP-4-amino-4,6-dideoxy-D-galactose:2-oxoglutarate aminotransferase (rxn03066_c0), EC 2.6.1.-, 2.6.1.33, 2.6.1.59
   dTDP-4-amino-4,6-dideoxy-D-galactose + 2-Oxoglutarate <=> L-Glutamate + dTDP-4-oxo-6-deoxy-D-glucose  (cytosol)
   Genes: CDD96576.1

thiamine diphosphate biosynthesis I (E. coli)
1. thiamin phosphate synthase (rxn23043_c0), EC 2.5.1.3
   (2R,5Z)-4-methyl-5-[2-(phosphonatooxy)ethylidene]-2,5-dihydro-1,3-thiazole-2-carboxylate + 2 H+ + 4-Amino-2-methyl-5-diphosphomethylpyrimidine => CO2 + PPi + Thiamine phosphate  (cytosol)
   Genes: CDD96854.1 or CDD95875.1

thiazole biosynthesis II (aerobic bacteria)
1. ATP:[ThiS] adenylyltransferase (rxn25839_c0), EC 2.7.7.73, 2.7.7.M15
   Adenylated-ThiS-Proteins + PPi => ATP + C-terminal Gly-Gly residue  (cytosol)
   Genes: CDD94040.1
2. thiazole synthase (rxn27289_c0), EC 2.8.1.10
   C-terminal Gly-Gly residue + 2 H2O + H+ + (2R,5Z)-4-methyl-5-[2-(phosphonatooxy)ethylidene]-2,5-dihydro-1,3-thiazole-2-carboxylate => Iminoglycine + C-terminal Gly-NH-CH(2)-C(O)SH residue + 1-deoxy-D-xylulose5-phosphate  (cytosol)
   Genes: CDD96433.1

biotin biosynthesis II
1. L-lysine:8-amino-7-oxononanoate aminotransferase (rxn40439_c0), EC 2.6.1.105
   L-Lysine + 8-Amino-7-oxononanoate <=> Allysine + 7-8-Diaminononanoate  (cytosol)
   Genes: CDD96585.1

thiazole biosynthesis I (facultative anaerobic bacteria)
1. rxn42709_c0, EC 4.1.99.19
   NADPH + S-Adenosyl-L-methionine + L-Tyrosine <=> p-Cresol + NADP + L-Methionine + 5'-Deoxyadenosine + Iminoglycine  (cytosol)
   Genes: CDD95377.1

pyruvate fermentation to acetate and lactate I
1. pyruvate:NAD+ 2-oxidoreductase (CoA-acetylating) (rxn00154_c0), EC 1.2.1.-, 1.2.1.M10, 1.2.4.1
   NAD + CoA + Pyruvate => NADH + CO2 + Acetyl-CoA  (cytosol)
   Genes: CDD93642.1 or CDD97341.1 or CDD97205.1

S-methyl-5'-thioadenosine degradation III
1. S-methyl-5'-thioadenosine amidohydrolase (rxn16503_c0), EC 3.5.4.31
   5-Methylthioadenosine + H2O + H+ => 5'-Deoxy-5'-methylthioinosine + NH3  (cytosol)
   Genes: CDD97204.1 or CDD97204.1

methylerythritol phosphate pathway I
1. rxn43581_c0, EC 1.17.7.3
   Oxidized-flavodoxins + H2O + 1-Hydroxy-2-methyl-2-butenyl 4-diphosphate <=> Reduced-flavodoxins + 2 H+ + 2-C-methyl-D-erythritol2-4-cyclodiphosphate  (cytosol)
   Genes: CDD96282.1

superpathway of fucose and rhamnose degradation
1. RXN0-5298 (rxn26305_c0), EC 5.1.3.-, 5.1.3.29
   6-deoxy-alpha-L-galactopyranose <=> 6-deoxy-beta-L-galactopyranose  (cytosol)
   Genes: CDD93310.1

lipoate biosynthesis and incorporation III (Bacillus)
1. octanoyl:GcvH transferase (rxn23336_c0), EC 2.3.1.181
   Gcv-H + Octanoyl-ACP <=> N(6)-octanoyl-L-lysine residue + H+ + ACP  (cytosol)
   Genes: CDD94375.1

glycogen degradation I
1. maltodextrin phosphorylase (rxn26127_c0), EC 2.4.1.1
   Phosphate + Maltotetraose => Glucose-1-phosphate + Amylotriose  (cytosol)
   Genes: CDD95995.1

Nitrogen metabolism
1. carbamate hydro-lyase (rxn05064_c0), EC 3.5.1.110, 4.2.1.104
   Carbamate + 2 H+ => CO2 + NH3  (cytosol)

Lysine degradation
1. 6-Amino-2-oxohexanoate cyclation (rxn02916_c0)
   2-Oxo-6-aminocaproate => delta1-Piperideine-2-carboxylate + H2O + H+  (cytosol)

L-lysine degradation VII
1. RXN-8243 (rxn24718_c0)
   H2O2 + 2-Oxo-6-aminocaproate => 5-Aminopentanoate + H2O + CO2  (cytosol)

pyridoxal 5'-phosphate biosynthesis II
1. pyridoxal 5'-phosphate synthase (glutamine hydrolyzing) (rxn21635_c0), EC 4.3.3.6
   L-Glutamine + ribose-5-phosphate + Glyceraldehyde3-phosphate => 3 H2O + Phosphate + Pyridoxal phosphate + L-Glutamate + H+  (cytosol)

superpathway of fatty acid biosynthesis II (plant)
1. acetoacetyl-[acyl-carrier protein] reductase (rxn25637_c0), EC 1.1.1.100
   NADPH + H+ + Acetoacetyl-ACP => Beta-3-hydroxybutyryl-ACPs + NADP  (cytosol)
2. crotonyl-[acp] reductase (rxn25743_c0), EC 1.3.1.9
   NADH + H+ + Crotonyl-ACPs => NAD + Butyryl-ACP  (cytosol)

fatty acid elongation -- saturated
1. beta-hydroxybutyryl acyl carrier protein dehydrase (rxn18935_c0), EC 4.2.1.58
   Beta-3-hydroxybutyryl-ACPs => Crotonyl-ACPs + H2O  (cytosol)

UDP-N-acetylmuramoyl-pentapeptide biosynthesis III (meso-diaminopimelate containing)
1. rxn47267_c0, EC 6.3.2.aa
   ATP + L-Glutamate + UDP-N-acetylmuramoyl-L-alanine => UDP-N-acetyl-alpha-D-muramoyl-L-alanyl-L-glutamate + ADP + Phosphate + H+  (cytosol)
2. rxn41387_c0, EC 5.1.1.e
   H2O + ATP + UDP-N-acetyl-alpha-D-muramoyl-L-alanyl-L-glutamate => PPi + AMP + 2 H+ + UDP-N-acetylmuramoyl-L-alanyl-D-glutamate  (cytosol)

mixed acid fermentation
1. phosphate:oxaloacetate carboxy-lyase (phosphorylating) (rxn20508_c0), EC 4.1.1.31
   Phosphate + Oxaloacetate => Phosphoenolpyruvate + H2CO3  (cytosol)

L-cysteine degradation II
1. rxn47875_c0
   L-Cysteine => H+ + H2S + Dehydroalanine  (cytosol)

sulfide oxidation III (persulfide dioxygenase)
1. S-sulfanylglutathione:oxygen oxidoreductase (rxn41399_c0)
   S-Sulfanylglutathione + O2 => (2S)-2-azaniumyl-5-{[(2R)-1-[(carboxylatomethyl)amino]-1-oxo-3-(sulfinatosulfanyl)propan-2-yl]amino}-5-oxopentanoate + H+  (cytosol)
2. rxn41401_c0
   H2O + (2S)-2-azaniumyl-5-{[(2R)-1-[(carboxylatomethyl)amino]-1-oxo-3-(sulfinatosulfanyl)propan-2-yl]amino}-5-oxopentanoate => GSH + Sulfite  (cytosol)

sulfur oxidation II (Fe+3-dependent)
1. R08677 (rxn15776_c0), EC 1.13.11.18
   GSH + S => S-Sulfanylglutathione  (cytosol)

2-aminoethylphosphonate degradation III
1. (2-aminoethyl)phosphonate,2-oxoglutarate:oxygen oxidoreductase (1-hydroxylating) (rxn40458_c0), EC 1.14.11.46
   O2 + 2-Oxoglutarate + Ciliatine => 1-Hydroxy-2-aminoethylphosphonate + CO2 + Succinate  (cytosol)
2. 2-amino-1-hydroxyethylphosphonate:oxygen 1-oxidoreductase (glycine-forming) (rxn40456_c0), EC 1.13.11.78
   O2 + 1-Hydroxy-2-aminoethylphosphonate => Phosphate + Glycine + 2 H+  (cytosol)